Glycerophospholipid metabolism in Carnobacterium maltaromaticum
Subsystem of 2751.0 (lanl/friendlyNets), a genome-scale metabolic model of Carnobacterium maltaromaticum. It holds 8 reactions and 13 genes.
The model file names no subsystems; reactions are grouped by the subsystem or pathway that their identifiers have in BiGG, VMH, KEGG or MetaCyc, so a group may be only a fragment of its pathway.

1. sn-Glycero-3-phosphocholine glycerophosphohydrolase, EC 3.1.4.2, 3.1.4.46
   Glycerophosphocholine + H2O -> Choline + H+ + Glycerol-3-phosphate  (cytosol)
   Genes: WP_157455491.1 or WP_157456027.1 or WP_157454788.1 or WP_157456028.1 or WP_157455357.1 or WP_231620891.1 or WP_157454390.1

2. sn-Glycerol-3-phosphate:oxygen 2-oxidoreductase, EC 1.1.3.21
   O2 + Glycerol-3-phosphate -> H2O2 + Glycerone-phosphate  (cytosol)
   Genes: WP_157454412.1

3. sn-Glycerol-3-phosphate:NADP+ 2-oxidoreductase, EC 1.1.1.94
   NADP + Glycerol-3-phosphate <-> NADPH + H+ + Glycerone-phosphate  (cytosol)
   Genes: WP_157455771.1

4. sn-Glycerol-3-phosphate:NAD+ 2-oxidoreductase, EC 1.1.1.8, 1.1.1.94
   NAD + Glycerol-3-phosphate <-> NADH + H+ + Glycerone-phosphate  (cytosol)
   Genes: WP_157455771.1

5. sn-Glycerol-3-phosphate:(acceptor) 2-oxidoreductase, EC 1.1.5.3, 1.1.99.5
   FAD + H+ + Glycerol-3-phosphate <-> FADH2 + Glycerone-phosphate  (cytosol)
   Genes: WP_157455043.1

6. CTP:sn-glycerol-3-phosphate cytidylyltransferase, EC 2.7.7.39
   CTP + Glycerol-3-phosphate -> PPi + CDPglycerol  (cytosol)

7. sn-Glycero-3-phosphoethanolamine glycerophosphohydrolase, EC 3.1.4.2, 3.1.4.46
   H2O + Glycerophosphoethanolamine -> H+ + Glycerol-3-phosphate + Aminoethanol  (cytosol)
   Genes: WP_157455491.1 or WP_157456027.1 or WP_157454788.1 or WP_157456028.1 or WP_157455357.1 or WP_231620891.1 or WP_157454390.1

8. ethanolamine ammonia-lyase (acetaldehyde-forming), EC 4.3.1.7
   Aminoethanol -> NH3 + Acetaldehyde  (cytosol)
   Genes: eutC [WP_035064645.1] or QOS94_RS13825 [WP_010053962.1] or WP_157454635.1